Path2Models BMID000000140921: Starch and sucrose metabolism
Organism: Pediococcus claussenii (strain ATCC BAA-344 / DSM 14800 / JCM 18046 / KCTC 3811 / P06)
19 reactions and 16 genes.
The model assigns no subsystems; reactions are grouped by the KEGG pathway of their KEGG reaction, so a group may be only a fragment of its pathway. Arrows are two-way because the pipeline did not curate directions.

1. alpha-D-Glucose 6-phosphate ketol-isomerase, EC 5.3.1.9
   beta-D-fructofuranose 6-phosphate(2-) <=> alpha-D-glucose 6-phosphate(2-)  (intracellular)
   Genes: PECL_628
   KEGG R02740

2. alpha-D-Glucose 1-phosphate 1,6-phosphomutase, EC 5.4.2.10, 5.4.2.2, 5.4.2.5, 5.4.2.6, 5.4.2.8
   alpha-D-glucose 6-phosphate(2-) <=> alpha-D-glucose 1-phosphate(2-)  (intracellular)
   Genes: PECL_538
   KEGG R00959

3. UTP:alpha-D-glucose-1-phosphate uridylyltransferase, EC 2.7.7.9
   H(+) + diphosphate(3-) + UDP-D-glucose(2-) <=> H(+) + UTP (3-) + alpha-D-glucose 1-phosphate(2-)  (intracellular)
   Genes: PECL_535
   KEGG R00289

4. ATP:alpha-D-glucose-1-phosphate adenylyltransferase, EC 2.7.7.27
   H(+) + ATP + alpha-D-glucose 1-phosphate(2-) <=> diphosphate(3-) + ADP-D-glucose  (intracellular)
   Genes: PECL_260 or PECL_261
   KEGG R00948

5. ADP-glucose:1,4-alpha-D-glucan 4-alpha-D-glucosyltransferase, EC 2.4.1.21
   linear maltodextrin + ADP <=> ADP-D-glucose + linear maltodextrin  (intracellular)
   Genes: PECL_262
   KEGG R02421, R06049

6. 1,4-alpha-D-Glucan:1,4-alpha-D-glucan 6-alpha-D-(1,4-alpha-D-glucano)-transferase, EC 2.4.1.18
   linear maltodextrin <=> starch  (intracellular)
   Genes: PECL_259
   KEGG R02110, R06186

7. 1,4-alpha-D-Glucan:orthophosphate alpha-D-glucosyltransferase, EC 2.4.1.1
   linear maltodextrin + alpha-D-glucose 1-phosphate(2-) <=> starch + phosphate  (intracellular)
   Genes: PECL_263
   KEGG R02111, R06185

8. 1,4-alpha-D-Glucan glucohydrolase, EC 3.2.1.10, 3.2.1.3
   starch + H2O <=> starch + alpha-D-glucose  (intracellular)
   Genes: PECL_405
   KEGG R01790, R01791

9. ATP:alpha-D-glucose 6-phosphotransferase, EC 2.7.1.1, 2.7.1.2
   H(+) + alpha-D-glucose 6-phosphate(2-) + ADP <=> ATP + alpha-D-glucose  (intracellular)
   Genes: PECL_1101
   KEGG R01786

10. sucrose alpha-glucohydrolase, EC 3.2.1.20, 3.2.1.21, 3.2.1.22, 3.2.1.26, 3.2.1.48
   sucrose + H2O <=> beta-D-fructofuranose + alpha-D-glucose  (intracellular)
   Genes: PECL_1710
   KEGG R00802, R06088

11. maltose glucohydrolase, EC 3.2.1.20
   maltose + H2O <=> 2 alpha-D-glucose  (intracellular)
   Genes: PECL_1710
   KEGG R00028, R06084

12. Isomaltose 6-alpha-D-glucanohydrolase, EC 3.2.1.10, 3.2.1.21
   H2O + isomaltose <=> D-glucopyranose + alpha-D-glucose  (intracellular)
   Genes: PECL_405
   KEGG R01718

13. alpha-D-Glucose 6-phosphate phosphohydrolase, EC 3.1.3.9
   H2O + alpha-D-glucose 6-phosphate(2-) <=> phosphate + alpha-D-glucose  (intracellular)
   Genes: PECL_1101
   KEGG R01788

14. alpha,alpha-Trehalose-6-phosphate phosphoglucohydrolase, EC 3.2.1.122, 3.2.1.93
   H2O + alpha,alpha-trehalose 6-phosphate(2-) <=> D-glucopyranose + beta-D-glucose 6-phosphate(2-)  (intracellular)
   Genes: PECL_1674
   KEGG R00837, R06113

15. beta-D-Glucose 1-phosphate 1,6-phosphomutase, EC 5.4.2.6
   beta-D-glucose 1-phosphate(2-) <=> beta-D-glucose 6-phosphate(2-)  (intracellular)
   Genes: PECL_1695
   KEGG R02728

16. Maltose:phosphate 1-beta-D-glucosyltransferase, EC 2.4.1.8
   maltose + phosphate <=> D-glucopyranose + beta-D-glucose 1-phosphate(2-)  (intracellular)
   Genes: PECL_1696
   KEGG R01555, R06040

17. 1,4-alpha-D-Glucan:1,4-alpha-D-glucan 4-alpha-D-glycosyltransferase, EC 2.4.1.25
   maltose <=> D-glucopyranose + linear maltodextrin  (intracellular)
   Genes: PECL_1710
   KEGG R05196, R06069

18. ATP:D-fructose 6-phosphotransferase, EC 2.7.1.1, 2.7.1.4
   H(+) + ADP + beta-D-fructofuranose 6-phosphate(2-) <=> beta-D-fructofuranose + ATP  (intracellular)
   Genes: PECL_1522
   KEGG R00760, R00867

19. protein-Npi-phospho-L-histidine:sugar phosphotransferase, EC 2.7.1.69
   2 H(+) + Sucrose 6-phosphate + Protein histidine <=> sucrose + Protein N(pi)-phospho-L-histidine  (intracellular)
   Genes: PECL_1667
   KEGG R00811

Genes: PECL_628, PECL_538, PECL_1101, PECL_535, PECL_1522, PECL_1710, PECL_1667, PECL_260, PECL_261, PECL_259, PECL_1674, PECL_1695, PECL_1696, PECL_263, PECL_262, PECL_405